One subsystem of SRR9219816.asm1 (Gibbons-Lab/2021_microbiome_course_data), a genome-scale metabolic model of an organism or community that the file does not name: 7 reactions and 5 genes.
The model file names no subsystems; reactions are grouped by the subsystem or pathway that their identifiers have in BiGG, VMH, KEGG or MetaCyc, so a group may be only a fragment of its pathway.

reaction | equation | compartment | EC | gene rule | PMID
DCMP deaminase | DCMP + H2O + H+ => DUMP + Ammonium | cytosol | 3.5.4.12 | k141_13_13 | -
Pyrimidine-nucleoside phosphorylase (cytosine) | Cytosine + Alpha-D-Ribose 1-phosphate <=> Cytidine + Phosphate | cytosol | 2.4.2.2 | k141_15_286 | -
ITP:cytidine 5'-phosphotransferase | Cytidine + ITP => CMP + H+ + IDP | cytosol | 2.7.1.48 | k141_15_139 | -
Pyruvate kinase(5) | H+ + IDP + Phosphoenolpyruvate => ITP + Pyruvate | cytosol | 2.7.1.40 | k141_27_52 | -
Uridine kinase (ITP:Uridine) | ITP + Uridine => H+ + IDP + UMP | cytosol | 2.7.1.48 | k141_15_139 | -
RNTR3_2 | CTP + Reduced FMN => DCTP + FMN C17H19N4O9P + H2O | cytosol | - | k141_24_6 | -
RNTR4_2 | Reduced FMN + UTP => DUTP + FMN C17H19N4O9P + H2O | cytosol | - | k141_24_6 | -

Genes: k141_13_13, k141_15_139, k141_27_52, k141_15_286, k141_24_6

Subsystem: Pyrimidine metabolism